Organism: Saccharomyces cerevisiae
Category: Metabolic

## Description
The biosynthesis of cardiolipin (CL) begins in the endoplasmic reticulum. Glycerone phosphate interacts with an NADPH resulting in the release of NADP and glycerol 3-phosphate. Glycerol 3-phosphate reacts with glycerol-3-phosphate O-acyltransferase resulting in the release of 1-acyl-sn-glycerol 3-phosphate (lysophosphatidic acid or LysoPA). The resulting compound reacts with an acyl-CoA via lysophosphatidate acyltransferase, resulting in the release of a phosphatidic acid (PA or 1,2-diacyl-sn-glycerol 3-phosphate). Phosphatidic acid is transported to the mitochondrial outer membrane. Once in, it gets transported into the mitochondrial inner membrane. The phosphatidic acid reacts with cytidine triphosphate through a phosphatidate cytidyltransferase resulting in the release of a CDP-diacylglycerol (CDP-DG). The resulting compound reacts with a glycerol 3-phosphate through a CDP-diacylglycerol-glycerol-3-phosphate 3-phosphatidyltransferase resulting in the release of cytidine monophosphate and phosphatidylglycerophosphate (PGP). PGP reacts with phosphatidylglycerophosphatase GEP4 resulting in the release of phosphatidylglycerol (PG). PG reacts with a CDP-DG through a cardiolipin synthase resulting in the release of CL and cytidine monophosphate. Cardiolipin remodelling begins with the removal of an acyl chain to form 1-monolysocardiolipin (1-MLCL) via the lipase Cld1p. This is followed by the enzyme Taz1p transferring an acyl chain from a phospholipid (e.g. phosphatidylcholine) to reform cardiolipin.

## Reactions and transport
1. Hydrogen Ion + Glycerone phosphate + NADPH => NADP + Glycerol 3-phosphate
2. (2E)-Hexadecenoyl-CoA + Glycerol 3-phosphate => Coenzyme A + 1-palmitoylglycerol 3-phosphate; catalyst: Glycerol-3-phosphate O-acyltransferase (GPT2, SCT1)
3. Palmityl-CoA + 1-palmitoylglycerol 3-phosphate => Coenzyme A + PA(12:0/12:0); catalyst: oleoyl-CoA: lysophosphatidate acyltransferase (LOA1, ALE1, TGL4, SLC1, TGL5)
4. Transport: PA(12:0/12:0) [Endoplasmic Reticulum] => PA(12:0/12:0) [Mitochondrial Outer Membrane]; transporter: ERMES COMPLEX (MMM1, MDM12, MDM10, MDM34)
5. Transport: PA(12:0/12:0) [Mitochondrial Outer Membrane] => PA(12:0/12:0) [Inner Membrane]; transporter: Ups1/Mdm35p heterodimer (UPS1, MDM35)
6. Cytidine triphosphate + Hydrogen Ion + PA(12:0/12:0) => CDP-DG(12:0/12:0) + Pyrophosphate; catalyst: Phosphatidate cytidylyltransferase (CDS1, TAM41); EC 2.7.7.41
7. CDP-DG(12:0/12:0) + Glycerol 3-phosphate => Cytidine monophosphate + PGP(12:0/12:0) + Hydrogen Ion; catalyst: CDP-diacylglycerol--glycerol-3-phosphate 3-phosphatidyltransferase (PGS1); EC 2.7.8.5
8. Water + PGP(12:0/12:0) => PG(12:0/12:0) + Phosphate; catalyst: Phosphatidylglycerophosphatase GEP4, mitochondrial (GEP4); EC 3.1.3.27
9. PG(12:0/12:0) + CDP-DG(16:1(11Z)/20:1(13Z)) => Cytidine monophosphate + CL(12:0/12:0/16:1(11Z)/20:1(13Z)) + Hydrogen Ion; catalyst: Cardiolipin synthase (CMP-forming) (CRD1); EC 2.7.8.41
10. CL(12:0/12:0/16:1(11Z)/20:1(13Z)) => CL(12:0/12:0/16:1(11Z)/20:1(13Z)) (the change is not specified)
11. CL(12:0/12:0/16:1(11Z)/20:1(13Z)) => 1-MLCL(0:0/16:0/16:0/16:0); catalyst: lipase Cldp1 (CENPK1137D_3078)
12. 1-MLCL(0:0/16:0/16:0/16:0) => 2-MLCL(16:0/16:0/16:0/0:0)
13. 2-MLCL(16:0/16:0/16:0/0:0) => 2-MLCL(16:0/16:0/16:0/0:0) (the change is not specified)
14. 2-MLCL(16:0/16:0/16:0/0:0) => CL(12:0/12:0/16:1(11Z)/20:1(13Z)); catalyst: transacylase Taz1p (CENPK1137D_1833)

## Proteins
Glycerol-3-phosphate O-acyltransferase 2 (GPT2, P36148); Glycerol-3-phosphate O-acyltransferase 1 (SCT1, P32784); acyl-CoA:lyso-phospholipid acyltransferase (ALE1, Q08548); Probable 1-acyl-sn-glycerol-3-phosphate acyltransferase (SLC1, P33333); Lipase 4 (TGL4, P36165); Lysophosphatidic acid:oleoyl-CoA acyltransferase 1 (LOA1, Q06508); Lipase 5 (TGL5, Q12043); CDP-diacylglycerol--glycerol-3-phosphate 3-phosphatidyltransferase (PGS1, P25578); Phosphatidate cytidylyltransferase, mitochondrial (TAM41, P53230); Phosphatidylglycerophosphatase GEP4, mitochondrial (GEP4, P38812); Protein UPS1, mitochondrial (UPS1, Q05776); Mitochondrial distribution and morphology protein 34 (MDM34, P53083); Phosphatidate cytidylyltransferase (CDS1, P38221); Mitochondrial distribution and morphology protein 35 (MDM35, O60200); Maintenance of mitochondrial morphology protein 1 (MMM1, P41800); Mitochondrial distribution and morphology protein 10 (MDM10, P18409); Mitochondrial distribution and morphology protein 12 (MDM12, Q92328); Cardiolipin synthase (CMP-forming) (CRD1, Q07560); lipase Cldp1 (CENPK1137D_3078, N1P9W4); transacylase Taz1p (CENPK1137D_1833, N1NWI7)

## Metabolites
(2E)-Hexadecenoyl-CoA; 1-MLCL(0:0/16:0/16:0/16:0); 1-palmitoylglycerol 3-phosphate; 2-MLCL(16:0/16:0/16:0/0:0); CDP-DG(12:0/12:0); CDP-DG(16:1(11Z)/20:1(13Z)); CL(12:0/12:0/16:1(11Z)/20:1(13Z)); Coenzyme A; Cytidine monophosphate; Cytidine triphosphate; Glycerol 3-phosphate; Glycerone phosphate; Hydrogen Ion; NADP; NADPH; PA(12:0/12:0); PG(12:0/12:0); PGP(12:0/12:0); Palmityl-CoA; Phosphate; Pyrophosphate; Water

Pathway: Cardiolipin Biosynthesis CL(12:0/12:0/16:1(11Z)/20:1(13Z)) (SMP0005174, PW005972)